Methylglyoxal Degradation IV (SMP0537561)

Organism: Escherichia coli DORA_B_14
Category: Metabolite Pathway / Metabolic
Propagated by homology from SMP0002090

Description:
Methylglyoxal, also known as pyruvaldehyde, is a cytotoxic compound derived from pyruvic acid. In E. coli, there are at least eight pathways that are responsible for the detoxification of methylglyoxal. The first reaction in this pathway is the reduction of pyruvaldehyde to (S)-lactaldehyde, along with the cofactor NADH, catalyzed by 2,5-diketo-D-gluconic acid reductase subunits A and B. Following this, (S)-lactaldehyde is dehydrogenated into L-lactic acid by the lactaldehyde dehydrogenase enzyme, also using NAD as a cofactor. Finally, L-lactic acid is converted to pyruvic acid by L-lactate dehydrogenase in a reaction involving the reduction of an electron acceptor. Pyruvic acid is then used in glycolysis and pyruvate dehydrogenase pathways.

References:
PMID 9278503, PMID 16738553, PMID 10427017, PMID 6255418, PMID 1917845, PMID 9097039, PMID 8407843, PMID 8041620